Valine, leucine and isoleucine biosynthesis - Leifsonia sp. McL0608
KEGG pathway leil00290
Organism: Leifsonia sp. McL0608 (Prokaryotes > Bacteria > Actinomycetota > Leifsonia)
Genes are placed on KEGG's reference pathway by orthology. The organism may not use every step.
Only part of this genome's gene assignments is listed here.
Class: Metabolism > Amino acid metabolism

[Reactions]
- L-Threonine => 2-Oxobutanoate. L-Threonine <=> 2-Oxobutanoate + Ammonia (R00996, EC 4.3.1.19). Catalysed by threonine dehydratase: ilvA (AAYO93_05650).

[Modules complete in this genome]
- Isoleucine biosynthesis, threonine => 2-oxobutanoate => isoleucine (M00570)
